Pentose phosphate pathway in an organism or community that the file does not name
Subsystem of SRR9220104.asm1 (Gibbons-Lab/2021_microbiome_course_data), a genome-scale metabolic model of an organism or community that the file does not name. It holds 15 reactions and 26 genes.
The model file names no subsystems; reactions are grouped by the subsystem or pathway that their identifiers have in BiGG, VMH, KEGG or MetaCyc, so a group may be only a fragment of its pathway.

reaction | equation | compartment | EC | gene rule | PMID
G6PDH2r: Glucose 6-phosphate dehydrogenase | D-Glucose 6-phosphate + NADP+ ⇌ 6-phospho-D-glucono-1,5-lactone + H+ + NADPH | cytosol | 1.1.1.363, 1.1.1.49 | k141_442_150 | -
PGL: 6-phosphogluconolactonase | 6-phospho-D-glucono-1,5-lactone + H2O → 6-Phospho-D-gluconate + H+ | cytosol | 3.1.1.31 | k141_374_162 or k141_442_150 or k141_442_608 or k141_521_134 | -
EDD: 6-phosphogluconate dehydratase | 6-Phospho-D-gluconate → 2-Dehydro-3-deoxy-D-gluconate 6-phosphate + H2O | cytosol | 4.2.1.12 | k141_31_57 or k141_442_149 or k141_464_77 | -
EDA: 2-dehydro-3-deoxy-phosphogluconate aldolase | 2-Dehydro-3-deoxy-D-gluconate 6-phosphate → Glyceraldehyde 3-phosphate + Pyruvate | cytosol | 4.1.2.14, 4.1.2.55 | k141_374_138 or k141_442_148 | -
TALA: Transaldolase | Glyceraldehyde 3-phosphate + Sedoheptulose 7-phosphate ⇌ D-Erythrose 4-phosphate + D-Fructose 6-phosphate | cytosol | 2.2.1.2 | k141_251_161 or k141_510_130 or k141_757_24 | -
FBA3: Sedoheptulose 1,7-bisphosphate D-glyceraldehyde-3-phosphate-lyase | Sedoheptulose 1,7-bisphosphate ⇌ Dihydroxyacetone phosphate + D-Erythrose 4-phosphate | cytosol | 4.1.2.13 | k141_442_412 or k141_605_248 or k141_605_26 or k141_605_364 | -
TKT2: Transketolase | D-Erythrose 4-phosphate + D-Xylulose 5-phosphate ⇌ D-Fructose 6-phosphate + Glyceraldehyde 3-phosphate | cytosol | 2.2.1.1 | k141_510_129 or k141_605_40 | -
TKT1: Transketolase | Alpha-D-Ribose 5-phosphate + D-Xylulose 5-phosphate ⇌ Glyceraldehyde 3-phosphate + Sedoheptulose 7-phosphate | cytosol | 2.2.1.1 | k141_510_129 or k141_605_40 | -
PFK_3: Phosphofructokinase (s7p) | ATP + Sedoheptulose 7-phosphate → ADP + H+ + Sedoheptulose 1,7-bisphosphate | cytosol | 2.7.1.11 | k141_710_66 | -
SBP: Sedoheptulose-bisphosphatase | H2O + Sedoheptulose 1,7-bisphosphate → Phosphate + Sedoheptulose 7-phosphate | cytosol | 3.1.3.11, 3.1.3.37 | k141_710_75 | -
GND: Phosphogluconate dehydrogenase | 6-Phospho-D-gluconate + NADP+ → CO2 + NADPH + D-Ribulose 5-phosphate | cytosol | 1.1.1.351, 1.1.1.44 | k141_442_310 or k141_605_234 | -
RPE: Ribulose 5-phosphate 3-epimerase | D-Ribulose 5-phosphate ⇌ D-Xylulose 5-phosphate | cytosol | 5.1.3.1 | k141_335_137 | -
RPI: Ribose-5-phosphate isomerase | Alpha-D-Ribose 5-phosphate ⇌ D-Ribulose 5-phosphate | cytosol | 5.3.1.6 | k141_605_15 or k141_751_214 | -
G6PI: Glucose 6 phosphate isomerase | D-Glucose 6-phosphate ⇌ Beta D glucose 6 phosphate | cytosol | 5.1.3.15, 5.3.1.9 | k141_751_280 | -
G6PBDH: Beta-D-Glucose-6-phosphate NADP+ 1-oxoreductase | Beta D glucose 6 phosphate + NADP+ → 6-phospho-D-glucono-1,5-lactone + H+ + NADPH | cytosol | 1.1.1.363, 1.1.1.49 | k141_442_150 | -

Genes: k141_374_138, k141_442_148, k141_31_57, k141_442_149, k141_464_77, k141_442_412, k141_605_248, k141_605_26, k141_605_364, k141_442_150, k141_751_280, k141_442_310, k141_605_234, k141_710_66, k141_374_162, k141_442_608, k141_521_134, k141_335_137, k141_605_15, k141_751_214, k141_710_75, k141_251_161, k141_510_130, k141_757_24, k141_510_129, k141_605_40